Deinococcus_radiodurans_R1_SEED_model (yw595/SEED): Macromolecule biosynthesis
Organism: Deinococcus radiodurans R1 = ATCC 13939 = DSM 20539
3 reactions and 98 genes.

- -> Protein biosynthesis in the cytosol. Protein biosynthesis, encoded by (peg.554 and peg.1852 and peg.487 and peg.488 and peg.494 and peg.495 and peg.496 and peg.497 and peg.498 and peg.499 and peg.500 and peg.501 and peg.502 and peg.503 and peg.504 and peg.505 and peg.2186 and peg.2187 and peg.1453 and peg.1008 and peg.2263 and peg.740 and peg.2537 and peg.2356 and peg.1695 and peg.492 and peg.493 and peg.286 and peg.287 and peg.2534 and peg.2812 and peg.2038 and peg.1390 and peg.2614 and peg.2334 and peg.1458 and peg.1459 and peg.2703 and peg.2546 and peg.1449 and peg.283 and peg.1517 and peg.1615 and peg.2734 and peg.1238 and peg.2306 and peg.2307 and peg.2308 and peg.2309 and peg.2311 and peg.2480 and peg.2225 and peg.2226 and peg.2227 and peg.667 and peg.331 and peg.357 and peg.358 and peg.523 and peg.1492 and peg.2291 and peg.2292 and peg.2293 and peg.2294 and peg.2295 and peg.2296 and peg.2297 and peg.2747 and peg.938 and peg.2231 and peg.1477 and peg.270 and peg.271) or (peg.554 and peg.1852 and peg.487 and peg.488 and peg.494 and peg.495 and peg.496 and peg.497 and peg.498 and peg.499 and peg.500 and peg.501 and peg.502 and peg.503 and peg.504 and peg.505 and peg.2186 and peg.2187 and peg.1453 and peg.1008 and peg.2263 and peg.1276 and peg.2537 and peg.2356 and peg.1695 and peg.492 and peg.493 and peg.286 and peg.287 and peg.2534 and peg.2812 and peg.2038 and peg.1390 and peg.2614 and peg.2334 and peg.1458 and peg.1459 and peg.2703 and peg.2546 and peg.1449 and peg.283 and peg.1517 and peg.1615 and peg.2734 and peg.1238 and peg.2306 and peg.2307 and peg.2308 and peg.2309 and peg.2311 and peg.2480 and peg.2225 and peg.2226 and peg.2227 and peg.667 and peg.331 and peg.357 and peg.358 and peg.523 and peg.1492 and peg.2291 and peg.2292 and peg.2293 and peg.2294 and peg.2295 and peg.2296 and peg.2297 and peg.2747 and peg.938 and peg.2231 and peg.1477 and peg.270 and peg.271) or (peg.554 and peg.1852 and peg.487 and peg.488 and peg.494 and peg.495 and peg.496 and peg.497 and peg.498 and peg.499 and peg.500 and peg.501 and peg.502 and peg.503 and peg.504 and peg.505 and peg.2186 and peg.2187 and peg.1453 and peg.1008 and peg.2263 and peg.740 and peg.2537 and peg.2356 and peg.1695 and peg.492 and peg.493 and peg.286 and peg.287 and peg.2534 and peg.2812 and peg.2038 and peg.1390 and peg.2614 and peg.2334 and peg.1458 and peg.1459 and peg.2703 and peg.2546 and peg.1449 and peg.283 and peg.1517 and peg.1615 and peg.2734 and peg.1529 and peg.1531 and peg.2306 and peg.2307 and peg.2308 and peg.2309 and peg.2311 and peg.2480 and peg.2225 and peg.2226 and peg.2227 and peg.667 and peg.331 and peg.357 and peg.358 and peg.523 and peg.1492 and peg.2291 and peg.2292 and peg.2293 and peg.2294 and peg.2295 and peg.2296 and peg.2297 and peg.2747 and peg.938 and peg.2231 and peg.1477 and peg.270 and peg.271) or (peg.554 and peg.1852 and peg.487 and peg.488 and peg.494 and peg.495 and peg.496 and peg.497 and peg.498 and peg.499 and peg.500 and peg.501 and peg.502 and peg.503 and peg.504 and peg.505 and peg.2186 and peg.2187 and peg.1453 and peg.1008 and peg.2263 and peg.1276 and peg.2537 and peg.2356 and peg.1695 and peg.492 and peg.493 and peg.286 and peg.287 and peg.2534 and peg.2812 and peg.2038 and peg.1390 and peg.2614 and peg.2334 and peg.1458 and peg.1459 and peg.2703 and peg.2546 and peg.1449 and peg.283 and peg.1517 and peg.1615 and peg.2734 and peg.1529 and peg.1531 and peg.2306 and peg.2307 and peg.2308 and peg.2309 and peg.2311 and peg.2480 and peg.2225 and peg.2226 and peg.2227 and peg.667 and peg.331 and peg.357 and peg.358 and peg.523 and peg.1492 and peg.2291 and peg.2292 and peg.2293 and peg.2294 and peg.2295 and peg.2296 and peg.2297 and peg.2747 and peg.938 and peg.2231 and peg.1477 and peg.270 and peg.271).
- -> DNA replication in the cytosol. DNA replication, encoded by peg.1089 and peg.689 and peg.187 and peg.284 and peg.285 and peg.186 and peg.2784 and peg.1556 and peg.1957 and peg.2043 and peg.2590 and peg.2251 and peg.2095 and peg.783.
- -> RNA transcription in the cytosol. RNA transcription, encoded by peg.1099 and peg.1094 and peg.1095 and peg.1941 and peg.2193 and peg.1979 and peg.2333 and peg.2310.

Genes: peg.554, peg.1852, peg.487, peg.488, peg.494, peg.495, peg.496, peg.497, peg.498, peg.499, peg.500, peg.501, peg.502, peg.503, peg.504, peg.505, peg.2186, peg.2187, peg.1453, peg.1008, peg.2263, peg.740, peg.2537, peg.2356, peg.1695, peg.492, peg.493, peg.286, peg.287, peg.2534, peg.2812, peg.2038, peg.1390, peg.2614, peg.2334, peg.1458, peg.1459, peg.2703, peg.2546, peg.1449, peg.283, peg.1517, peg.1615, peg.2734, peg.1238, peg.2306, peg.2307, peg.2308, peg.2309, peg.2311, peg.2480, peg.2225, peg.2226, peg.2227, peg.667, peg.331, peg.357, peg.358, peg.523, peg.1492, peg.2291, peg.2292, peg.2293, peg.2294, peg.2295, peg.2296, peg.2297, peg.2747, peg.938, peg.2231, peg.1477, peg.270, peg.271, peg.1276, peg.1529, peg.1531, peg.1089, peg.689, peg.187, peg.284, peg.285, peg.186, peg.2784, peg.1556, peg.1957, peg.2043, peg.2590, peg.2251, peg.2095, peg.783, peg.1099, peg.1094, peg.1095, peg.1941, peg.2193, peg.1979, peg.2333, peg.2310